Lactobacillus graminis DSM 20719 (Tjmoutinho/Lactobacillus): Pantothenate and CoA biosynthesis
Organism: Latilactobacillus graminis DSM 20719
10 reactions and 5 genes.
The model file names no subsystems; reactions are grouped by the subsystem or pathway that their identifiers have in BiGG, VMH, KEGG or MetaCyc, so a group may be only a fragment of its pathway.

reaction | equation | compartment | EC | gene rule | PMID
rxn12510_c: ATP:pantothenate 4'-phosphotransferase | ATP + PAN <=> ADP + H+ + 4-phosphopantothenate | cytosol | 2.7.1.33 | 1423752_._3_._peg_._365 or 1423752_._3_._peg_._365 | -
rxn09177_c: (R)-4'-Phosphopantothenate:L-cysteine ligase | CTP + L-Cysteine + 4-phosphopantothenate => PPi + CMP + 2 H+ + (R)-4'-Phosphopantothenoyl-L-cysteine | cytosol | 6.3.2.5 | 1423752_._3_._peg_._1270 | -
rxn03047_c: ATP:pantothenate 4'-phosphotransferase | ATP + N-Pantothenoylcysteine <=> ADP + H+ + (R)-4'-Phosphopantothenoyl-L-cysteine | cytosol | 2.7.1.33 | 1423752_._3_._peg_._365 | -
rxn02341_c: N-[(R)-4'-Phosphopantothenoyl]-L-cysteine carboxy-lyase | H+ + (R)-4'-Phosphopantothenoyl-L-cysteine => CO2 + Phosphopantetheine | cytosol | 4.1.1.36 | 1423752_._3_._peg_._1270 and 1423752_._3_._peg_._1270 | -
rxn02175_c: ATP:pantetheine-4'-phosphate adenylyltransferase | ATP + Phosphopantetheine <=> PPi + Dephospho-CoA | cytosol | 2.7.7.3 | 1423752_._3_._peg_._1425 | -
rxn00100_c: ATP:dephospho-CoA 3'-phosphotransferase | ATP + Dephospho-CoA => ADP + CoA + H+ | cytosol | 2.7.1.24 | 1423752_._3_._peg_._1718 | -
rxn02128_c: ATP:pantothenate 4'-phosphotransferase | ATP + Pantetheine <=> ADP + H+ + Phosphopantetheine | cytosol | 2.7.1.33, 2.7.1.34 | 1423752_._3_._peg_._365 | -
rxn12512_c: (R)-4'-Phosphopantothenate:L-cysteine ligase | ATP + L-Cysteine + 4-phosphopantothenate => PPi + AMP + 2 H+ + (R)-4'-Phosphopantothenoyl-L-cysteine | cytosol | 6.3.2.5, 6.3.2.51 | 1423752_._3_._peg_._1270 | -
rxn01790_c: (R)-Pantoate:NADP+ 2-oxidoreductase | NADP + Pantoate <=> NADPH + H+ + 2-Dehydropantoate | cytosol | 1.1.1.169 | 1423752_._3_._peg_._773 or 1423752_._3_._peg_._773 | -
rxn06023_c: CoA:apo-[acyl-carrier-protein] pantetheinephosphotransferase | CoA + apo-ACP => Adenosine 3-5-bisphosphate + ACP | cytosol | 2.7.8.-, 2.7.8.7 | - | -

Genes: 1423752_._3_._peg_._1270, 1423752_._3_._peg_._1718, 1423752_._3_._peg_._1425, 1423752_._3_._peg_._365, 1423752_._3_._peg_._773